One subsystem of Model Exported from COBRA Toolbox (emilpaulitz/PCM), a genome-scale metabolic model of an organism or community that the file does not name: 4 reactions and 3 genes.

- Adenosine 5-triphosphate + Uridine 5-phosphate ⇌ Adenosine 5-diphosphate + Uridine diphosphate in the chloroplast. ATP:UMP phosphotransferase (EC 2.7.4.14, 2.7.4.22), encoded by KIW84_071288.
- Adenosine 5-triphosphate + Cytidine 5-monophosphate ⇌ Adenosine 5-diphosphate + CDP in the chloroplast. ATP:CMP phosphotransferase (EC 2.7.4.14, 2.7.4.25), no gene assigned. Imported from aragem model, gpr from Uniprot
- Adenosine 5-triphosphate + CDP → Adenosine 5-diphosphate + Cytidine triphosphate in the chloroplast. ATP:CDP phosphotransferase (EC 2.7.4.6), encoded by KIW84_041998 or KIW84_070730.
- Adenosine 5-triphosphate + Uridine diphosphate → Adenosine 5-diphosphate + Uridine triphosphate in the chloroplast. ATP:UDP phosphotransferase (EC 2.7.4.6), encoded by KIW84_041998 or KIW84_070730.

Genes: KIW84_041998, KIW84_070730, KIW84_071288

Subsystem: MetaCyc:pyrimidine ribonucleotides interconversion